AGORA2 Streptococcus mutans TCI 75: Miscellaneous
Organism: Streptococcus mutans TCI 75
7 reactions and 11 genes.

reaction | equation | compartment | EC | gene rule | PMID
Amide hydrolase | Amide + H2O <-> R total + Ammonium | cytosol | - | WP_002273647.1 | -
D-Glyceraldehyde 3-phosphate phosphatase | L-arginine + Glyceraldehyde 3-phosphate <-> H+ + L-N2-(2-Carboxyethyl)arginine + phosphate | cytosol | - | WP_002266964.1 or WP_002273074.1 or K5A_RS0106790 or K5A_RS0107005 | -
Carboxylic Acid Dissociation | CO2 + H2O <-> H+ + Bicarbonate | cytosol | 4.2.1.1 | (I6L88_RS01765 [WP_002268260.1] or K5A_RS0101425 or K5A_RS0107095) or WP_002262519.1 | -
alcohol:NAD+ oxidoreductase | 2-Hydroxymethylnaphthalene + NAD+ <-> 2-Naphthaldehyde + H+ + NADH | cytosol | - | K5A_RS0100605 or K5A_RS0108315 | -
alcohol:NAD+ oxidoreductase | 1-Hydroxymethylnaphthalene + NAD+ <-> 1-Naphthaldehyde + H+ + NADH | cytosol | - | K5A_RS0108315 or K5A_RS0100605 | -
primary_alcohol:NAD+ oxidoreductase | Primary alcohol + NAD+ <-> Aldehyde + H+ + NADH | cytosol | - | K5A_RS0100605 or K5A_RS0108315 | -
Secondary_alcohol:NAD+ oxidoreductase | Secondary alcohol + NAD+ <-> H+ + Ketone + NADH | cytosol | - | K5A_RS0108315 or K5A_RS0100605 | -